One subsystem of Model Exported from COBRA Toolbox (emilpaulitz/PCM), a genome-scale metabolic model of an organism or community that the file does not name: 31 reactions and 65 genes.

1. carbamoyl-phosphate:L-aspartate carbamoyltransferase, EC 2.1.3.2
   Aspartate + Carbamoyl phosphate -> Orthophosphate + H+, proton + N-Carbamoyl-L-aspartate  (chloroplast)
   Genes: LOC125196118 or LOC125211656 or lcl_NC_062967.1_prot_XP_047967504.1_2452 or lcl_NC_062967.1_prot_XP_047967505.1_2453 or lcl_NC_062970.1_prot_XP_047950455.1_4167

2. ATP:dTDP phosphotransferase, EC 2.7.4.6
   Adenosine 5-triphosphate + H+, proton + dTDP <-> Adenosine 5-diphosphate + dTTP  (chloroplast)
   Genes: LOC125211145 or LOC125216662

3. ATP:UMP phosphotransferase, EC 2.7.4.14, 2.7.4.22
   Adenosine 5-triphosphate + Uridine 5-phosphate <-> Adenosine 5-diphosphate + Uridine diphosphate  (chloroplast)
   Genes: LOC125219020

4. ATP:dCDP phosphotransferase, EC 2.7.4.6
   Adenosine 5-triphosphate + H+, proton + dCDP <-> Adenosine 5-diphosphate + dCTP  (chloroplast)
   Genes: LOC125211145 or LOC125216662

5. ATP:dUDP phosphotransferase, EC 2.7.4.6
   Adenosine 5-triphosphate + dUDP <-> Adenosine 5-diphosphate + dUTP  (chloroplast)
   Genes: LOC125211145 or LOC125216662

6. ATP:CMP phosphotransferase, EC 2.7.4.14, 2.7.4.25
   Adenosine 5-triphosphate + Cytidine 5-monophosphate <-> Adenosine 5-diphosphate + CDP  (chloroplast)
   Note: Imported from aragem model, gpr from Uniprot

7. ATP:CDP phosphotransferase, EC 2.7.4.6
   Adenosine 5-triphosphate + CDP -> Adenosine 5-diphosphate + Cytidine triphosphate  (chloroplast)
   Genes: LOC125211145 or LOC125216662

8. dUTP nucleotidohydrolase, EC 3.6.1.39
   H2O, water + dUTP -> Orthophosphate + H+, proton + dUDP  (chloroplast)
   Genes: atpB_GeneID:54110976_ATP_synthase_CF1_beta_subunit or lcl_NC_062965.1_prot_XP_047954480.1_945 or lcl_NC_062965.1_prot_XP_047964176.1_3006 or lcl_NC_062965.1_prot_XP_047964183.1_3007 or lcl_NC_062965.1_prot_XP_047964190.1_3008 or lcl_NC_062965.1_prot_XP_047982905.1_3087 or lcl_NC_062965.1_prot_XP_047982913.1_3088 or lcl_NC_062966.1_prot_XP_047961093.1_1860 or lcl_NC_062966.1_prot_XP_047962618.1_415 or lcl_NC_062966.1_prot_XP_047962619.1_416 or lcl_NC_062966.1_prot_XP_047963067.1_2342 or lcl_NC_062966.1_prot_XP_047963070.1_2341 or lcl_NC_062967.1_prot_XP_047966046.1_9496 or lcl_NC_062967.1_prot_XP_047966587.1_7104 or lcl_NC_062967.1_prot_XP_047970656.1_1628 or lcl_NC_062967.1_prot_XP_047970657.1_1629 or lcl_NC_062967.1_prot_XP_047970760.1_849 or lcl_NC_062967.1_prot_XP_047972617.1_5523 or lcl_NC_062968.1_prot_XP_047979071.1_3063 or lcl_NC_062969.1_prot_XP_047940209.1_4303 or lcl_NC_062969.1_prot_XP_047940729.1_4820 or lcl_NC_062969.1_prot_XP_047941194.1_1033 or lcl_NC_062969.1_prot_XP_047941677.1_5255 or lcl_NC_062969.1_prot_XP_047941985.1_4934 or lcl_NC_062969.1_prot_XP_047941986.1_4935 or lcl_NC_062969.1_prot_XP_047942120.1_2780 or lcl_NC_062969.1_prot_XP_047942537.1_1158 or lcl_NC_062969.1_prot_XP_047943294.1_435 or lcl_NC_062969.1_prot_XP_047944080.1_1435 or lcl_NC_062970.1_prot_XP_047948190.1_6326 or lcl_NC_062970.1_prot_XP_047948191.1_6327 or lcl_NC_062970.1_prot_XP_047948192.1_6328 or lcl_NC_062970.1_prot_XP_047948405.1_4278 or lcl_NC_062970.1_prot_XP_047948637.1_4375 or ndhK_GeneID:54110971_NADH
   Note: Evidence and GPR from Uniprot or BRENDA

9. 5,6-Dihydrouracil:NADP+ oxidoreductase, EC 1.3.1.2
   NADP+ + 5,6-Dihydrouracil <-> NADPH + H+, proton + Uracil  (chloroplast)
   Genes: lcl_NC_062965.1_prot_XP_047954793.1_4362 or lcl_NC_062967.1_prot_XP_047970947.1_4481

10. 5,6-Dihydrothymine:NADP+ oxidoreductase, EC 1.3.1.2
   NADP+ + (R)-5,6-Dihydrothymine <-> NADPH + H+, proton + Thymine  (chloroplast)
   Genes: lcl_NC_062965.1_prot_XP_047954793.1_4362 or lcl_NC_062967.1_prot_XP_047970947.1_4481

11. 5,10-methylenetetrahydrofolate,NADPH:dUMP C-methyltransferase, EC 2.1.1.148
   NADPH + H+, proton + 5,10-Methylenetetrahydrofolate + dUMP -> NADP+ + 5,6,7,8-Tetrahydrofolate + dTMP  (chloroplast)
   Genes: lcl_NC_062965.1_prot_XP_047954509.1_5182
   Note: Evidence and GPR from Uniprot or BRENDA

12. dUTP nucleotidohydrolase, EC 3.6.1.23
   H2O, water + H+, proton + dUTP -> Diphosphate, Pyrophosphate + dUMP  (chloroplast)
   Genes: unknown gene
   Note: Evidence and GPR from Uniprot or BRENDA

13. UMP:diphosphate phospho-alpha-D-ribosyltransferase, EC 2.4.2.9
   Diphosphate, Pyrophosphate + Uridine 5-phosphate <-> Uracil + 5-Phosphoribosyl 1-pyrophosphate  (chloroplast)
   Genes: LOC125218938 or lcl_NC_062968.1_prot_XP_047976705.1_5492

14. orotidine-5'-phosphate:diphosphate phospho-alpha-D-ribosyl-transferase, EC 2.4.2.10
   Diphosphate, Pyrophosphate + Orotidine 5'-phosphate <-> 2 H+, proton + 5-Phosphoribosyl 1-pyrophosphate + Orotate  (chloroplast)
   Genes: Potri.003G198500 or Potri.001G026300
   Note: Evidence and GPR from Uniprot or BRENDA

15. 3-ureidopropanoate amidohydrolase, EC 3.5.1.6
   H2O, water + H+, proton + 3-Ureidopropionate -> CO2, carbon dioxide + Ammonia + beta-Alanine  (chloroplast)
   Genes: unknown gene
   Note: Evidence and GPR from Uniprot or BRENDA

16. cytidine aminohydrolase, EC 3.5.4.5
   H2O, water + H+, proton + Cytidine -> Ammonia + Uridine  (chloroplast)
   Genes: Potri.006G150600 or Potri.018G066400
   Note: Evidence and GPR from Uniprot or BRENDA

17. ATP:uridine 5'-phosphotransferase, EC 2.7.1.213, 2.7.1.48
   Adenosine 5-triphosphate + Uridine -> Adenosine 5-diphosphate + H+, proton + Uridine 5-phosphate  (chloroplast)
   Genes: lcl_NC_062968.1_prot_XP_047978870.1_3308
   Note: Imported from aragem model, gpr from Uniprot

18. UTP:formate 2'-oxidoreductase, EC 1.1.98.6
   Formate + Uridine triphosphate + H+, proton -> H2O, water + CO2, carbon dioxide + dUTP  (chloroplast)
   Note: Evidence and GPR from Uniprot or BRENDA

19. cytidine-5'-monophosphate phosphohydrolase, EC 3.1.3.5, 3.1.3.91
   H2O, water + Cytidine 5-monophosphate -> Orthophosphate + Cytidine  (chloroplast)
   Genes: lcl_NC_062970.1_prot_XP_047946022.1_867
   Note: Evidence and GPR from Uniprot or BRENDA

20. ATP:cytidine 5'-phosphotransferase, EC 2.7.1.213, 2.7.1.48
   Adenosine 5-triphosphate + Cytidine -> Adenosine 5-diphosphate + Cytidine 5-monophosphate + H+, proton  (chloroplast)
   Genes: lcl_NC_062968.1_prot_XP_047978870.1_3308
   Note: Imported from aragem model, gpr from Uniprot

21. ATP:pseudouridine 5'-phosphotransferase, EC 2.7.1.83
   Adenosine 5-triphosphate + H+, proton + Pseudouridine -> Adenosine 5-diphosphate + Pseudouridine 5'-phosphate  (chloroplast)
   Genes: Potri.004G151600 or Potri.004G152100
   Note: Evidence and GPR from Uniprot or BRENDA

22. uracil hydro-lyase (adding D-ribose 5-phosphate;pseudouridine-5'-phosphate-forming), EC 4.2.1.70
   2 H+, proton + Uracil + D-Ribose 5-phosphate <-> H2O, water + Pseudouridine 5'-phosphate  (chloroplast)
   Genes: Potri.013G154200 or Potri.009G048600 or Potri.002G014366 or Potri.005G199300 or Potri.002G014432 or Potri.005G247000 or Potri.001G254001
   Note: Evidence and GPR from Uniprot or BRENDA

23. uridine 5'-monophosphate phosphohydrolase, EC 3.1.3.5
   H2O, water + Uridine 5-phosphate -> Orthophosphate + Uridine  (chloroplast)
   Genes: lcl_NC_062970.1_prot_XP_047946022.1_867
   Note: Evidence and GPR from Uniprot or BRENDA

24. GTP:uridine 5'-phosphotransferase, EC 2.7.1.48
   Guanosine triphosphate + Uridine -> Guanosine diphosphate + H+, proton + Uridine 5-phosphate  (chloroplast)
   Genes: lcl_NC_062968.1_prot_XP_047978870.1_3308
   Note: Imported from aragem model, gpr from Uniprot

25. deoxycytidine aminohydrolase, EC 3.5.4.5
   H2O, water + H+, proton + Deoxycytidine -> Ammonia + Deoxyuridine  (chloroplast)
   Genes: Potri.006G150600 or Potri.018G066400
   Note: Evidence and GPR from Uniprot or BRENDA

26. dCMP aminohydrolase, EC 3.5.4.12
   H2O, water + H+, proton + dCMP -> Ammonia + dUMP  (chloroplast)
   Genes: Potri.012G097800 or Potri.015G096400
   Note: Evidence and GPR from Uniprot or BRENDA

27. 5,6-dihydrouracil amidohydrolase, EC 3.5.2.2
   H2O, water + 5,6-Dihydrouracil <-> 3-Ureidopropionate  (chloroplast)
   Genes: unknown gene
   Note: Evidence and GPR from Uniprot or BRENDA

28. dCTP aminohydrolase, EC 3.5.4.13
   H2O, water + dCTP -> Ammonia + 3 H+, proton + dUTP  (chloroplast)
   Note: Evidence and GPR from Uniprot or BRENDA

29. GTP:cytidine 5'-phosphotransferase, EC 2.7.1.48
   Guanosine triphosphate + Cytidine -> Guanosine diphosphate + Cytidine 5-monophosphate + H+, proton  (chloroplast)
   Genes: lcl_NC_062968.1_prot_XP_047978870.1_3308
   Note: Imported from aragem model, gpr from Uniprot

30. ATP:UDP phosphotransferase, EC 2.7.4.6
   Adenosine 5-triphosphate + Uridine diphosphate -> Adenosine 5-diphosphate + Uridine triphosphate  (chloroplast)
   Genes: LOC125211145 or LOC125216662

31. orotidine-5'-phosphate carboxy-lyase (UMP-forming), EC 4.1.1.23
   Orotidine 5'-phosphate -> CO2, carbon dioxide + 2 H+, proton + Uridine 5-phosphate  (chloroplast)
   Genes: Potri.003G198500 or Potri.001G026300
   Note: Evidence and GPR from Uniprot or BRENDA

Genes: LOC125211145, LOC125216662, LOC125196118, LOC125211656, lcl_NC_062967.1_prot_XP_047967504.1_2452, lcl_NC_062967.1_prot_XP_047967505.1_2453, lcl_NC_062970.1_prot_XP_047950455.1_4167, LOC125219020, lcl_NC_062968.1_prot_XP_047978870.1_3308, LOC125218938, lcl_NC_062968.1_prot_XP_047976705.1_5492, lcl_NC_062965.1_prot_XP_047954793.1_4362, lcl_NC_062967.1_prot_XP_047970947.1_4481, lcl_NC_062970.1_prot_XP_047946022.1_867, atpB_GeneID:54110976_ATP_synthase_CF1_beta_subunit, lcl_NC_062965.1_prot_XP_047954480.1_945, lcl_NC_062965.1_prot_XP_047964176.1_3006, lcl_NC_062965.1_prot_XP_047964183.1_3007, lcl_NC_062965.1_prot_XP_047964190.1_3008, lcl_NC_062965.1_prot_XP_047982905.1_3087, lcl_NC_062965.1_prot_XP_047982913.1_3088, lcl_NC_062966.1_prot_XP_047961093.1_1860, lcl_NC_062966.1_prot_XP_047962618.1_415, lcl_NC_062966.1_prot_XP_047962619.1_416, lcl_NC_062966.1_prot_XP_047963067.1_2342, lcl_NC_062966.1_prot_XP_047963070.1_2341, lcl_NC_062967.1_prot_XP_047966046.1_9496, lcl_NC_062967.1_prot_XP_047966587.1_7104, lcl_NC_062967.1_prot_XP_047970656.1_1628, lcl_NC_062967.1_prot_XP_047970657.1_1629, lcl_NC_062967.1_prot_XP_047970760.1_849, lcl_NC_062967.1_prot_XP_047972617.1_5523, lcl_NC_062968.1_prot_XP_047979071.1_3063, lcl_NC_062969.1_prot_XP_047940209.1_4303, lcl_NC_062969.1_prot_XP_047940729.1_4820, lcl_NC_062969.1_prot_XP_047941194.1_1033, lcl_NC_062969.1_prot_XP_047941677.1_5255, lcl_NC_062969.1_prot_XP_047941985.1_4934, lcl_NC_062969.1_prot_XP_047941986.1_4935, lcl_NC_062969.1_prot_XP_047942120.1_2780, lcl_NC_062969.1_prot_XP_047942537.1_1158, lcl_NC_062969.1_prot_XP_047943294.1_435, lcl_NC_062969.1_prot_XP_047944080.1_1435, lcl_NC_062970.1_prot_XP_047948190.1_6326, lcl_NC_062970.1_prot_XP_047948191.1_6327, lcl_NC_062970.1_prot_XP_047948192.1_6328, lcl_NC_062970.1_prot_XP_047948405.1_4278, lcl_NC_062970.1_prot_XP_047948637.1_4375, ndhK_GeneID:54110971_NADH, lcl_NC_062965.1_prot_XP_047954509.1_5182, Potri.006G150600, Potri.018G066400, Potri.004G151600, Potri.004G152100, Potri.003G198500, Potri.001G026300, Potri.013G154200, Potri.009G048600, Potri.002G014366, Potri.005G199300, Potri.002G014432, Potri.005G247000, Potri.001G254001, Potri.012G097800, Potri.015G096400

Subsystem: Pyrimidine metabolism